A KEGG organism pathway
Organism: Zunongwangia profunda (Prokaryotes > Bacteria > Bacteroidota > Zunongwangia) (part 2 of 7)
Genes are placed on KEGG's reference pathway by orthology. The organism may not use every step.

## Reaction sequence 8
Step 7: 3-(Imidazol-4-yl)-2-oxopropyl phosphate <=> L-Histidinol phosphate. L-Histidinol phosphate + 2-Oxoglutarate <=> 3-(Imidazol-4-yl)-2-oxopropyl phosphate + L-Glutamate (R03243, EC 2.6.1.9). Catalysed by histidinol-phosphate aminotransferase: ZPR_2388, ZPR_2626.
Step 8: L-Histidinol phosphate <=> L-Histidinol. L-Histidinol phosphate + H2O <=> L-Histidinol + Orthophosphate (R03013, EC 3.1.3.15). Catalysed by imidazoleglycerol-phosphate dehydratase / histidinol-phosphatase: ZPR_2389.
Step 9: L-Histidinol <=> L-Histidinal. L-Histidinol + NAD+ <=> L-Histidinal + NADH + H+ (R03012, EC 1.1.1.23). Catalysed by histidinol dehydrogenase: ZPR_2387.
Step 10: L-Histidinal <=> L-Histidine. L-Histidinal + H2O + NAD+ <=> L-Histidine + NADH + H+ (R01163, EC 1.1.1.23). Catalysed by histidinol dehydrogenase: ZPR_2387.

## Reaction sequence 9
Step 1: Oxaloacetate <=> Phosphoenolpyruvate. ATP + Oxaloacetate <=> ADP + Phosphoenolpyruvate + CO2 (R00341, EC 4.1.1.49). Catalysed by phosphoenolpyruvate carboxykinase (ATP): ZPR_0362, ZPR_0487, ZPR_1356.
Step 2: Phosphoenolpyruvate <=> 2-Phospho-D-glycerate. Reaction R00658 (ZPR_3847), as in step 9 of reaction sequence 7.
Step 3: 2-Phospho-D-glycerate <=> 3-Phospho-D-glycerate. Reaction R01518 (ZPR_3087, ZPR_0961), as in step 8 of reaction sequence 7.
Step 4: 3-Phospho-D-glycerate <=> 3-Phospho-D-glyceroyl phosphate. Reaction R01512 (ZPR_0036), as in step 7 of reaction sequence 7.
Step 5: 3-Phospho-D-glyceroyl phosphate <=> D-Glyceraldehyde 3-phosphate. Reaction R01061 (ZPR_2813, ZPR_3598, ZPR_3750, ZPR_3400), as in step 6 of reaction sequence 7. Alternatively: Reaction R01063 (ZPR_3400), as in step 6 of reaction sequence 7.
Step 6: D-Glyceraldehyde 3-phosphate <=> Glycerone phosphate. Reaction R01015 (ZPR_0982), as in step 5 of reaction sequence 7.
Step 7: Glycerone phosphate + D-Glyceraldehyde 3-phosphate <=> D-Fructose 1,6-bisphosphate. Reaction R01068 (ZPR_0932, ZPR_3401), as in step 4 of reaction sequence 7.
Step 8: D-Fructose 1,6-bisphosphate <=> D-Fructose 6-phosphate. D-Fructose 1,6-bisphosphate + H2O <=> D-Fructose 6-phosphate + Orthophosphate (R00762, EC 3.1.3.11). Catalysed by fructose-1,6-bisphosphatase I: ZPR_0468.

## Reaction sequence 10
Step 1: L-Aspartate <=> 4-Phospho-L-aspartate. ATP + L-Aspartate <=> ADP + 4-Phospho-L-aspartate (R00480, EC 2.7.2.4). Catalysed by aspartate kinase: ZPR_0465, ZPR_2577; bifunctional aspartokinase / homoserine dehydrogenase 1: ZPR_2267, ZPR_3623.
Step 2: 4-Phospho-L-aspartate <=> L-Aspartate 4-semialdehyde. L-Aspartate 4-semialdehyde + Orthophosphate + NADP+ <=> 4-Phospho-L-aspartate + NADPH + H+ (R02291, EC 1.2.1.11). Catalysed by aspartate-semialdehyde dehydrogenase: ZPR_4613.
Step 3: L-Aspartate 4-semialdehyde <=> (2S,4S)-4-Hydroxy-2,3,4,5-tetrahydrodipicolinate. L-Aspartate 4-semialdehyde + Pyruvate <=> (2S,4S)-4-Hydroxy-2,3,4,5-tetrahydrodipicolinate + H2O (R10147, EC 4.3.3.7). Catalysed by 4-hydroxy-tetrahydrodipicolinate synthase: ZPR_3248.
Step 4: (2S,4S)-4-Hydroxy-2,3,4,5-tetrahydrodipicolinate <=> 2,3,4,5-Tetrahydrodipicolinate. 2,3,4,5-Tetrahydrodipicolinate + NAD+ + H2O <=> (2S,4S)-4-Hydroxy-2,3,4,5-tetrahydrodipicolinate + NADH + H+ (R04198, EC 1.17.1.8). Catalysed by 4-hydroxy-tetrahydrodipicolinate reductase: ZPR_1464. Alternatively: 2,3,4,5-Tetrahydrodipicolinate + NADP+ + H2O <=> (2S,4S)-4-Hydroxy-2,3,4,5-tetrahydrodipicolinate + NADPH + H+ (R04199, EC 1.17.1.8). Catalysed by 4-hydroxy-tetrahydrodipicolinate reductase: ZPR_1464.
Step 5: 2,3,4,5-Tetrahydrodipicolinate <=> LL-2,6-Diaminoheptanedioate. LL-2,6-Diaminoheptanedioate + 2-Oxoglutarate <=> 2,3,4,5-Tetrahydrodipicolinate + L-Glutamate + H2O (R07613, EC 2.6.1.83). Catalysed by LL-diaminopimelate aminotransferase: ZPR_3526.
Step 6: LL-2,6-Diaminoheptanedioate <=> meso-2,6-Diaminoheptanedioate (R02735, EC 5.1.1.7). Catalysed by diaminopimelate epimerase: ZPR_3596.
Step 7: meso-2,6-Diaminoheptanedioate <=> L-Lysine. meso-2,6-Diaminoheptanedioate <=> L-Lysine + CO2 (R00451, EC 4.1.1.20). Catalysed by diaminopimelate decarboxylase: ZPR_1643, ZPR_2190.

## Reaction sequence 11
Step 1: ADP <=> dADP. dADP + Thioredoxin disulfide + H2O <=> Thioredoxin + ADP (R02017, EC 1.17.4.1). Catalysed by ribonucleoside-diphosphate reductase alpha chain: ZPR_2826, ZPR_2943; ribonucleoside-diphosphate reductase beta chain: ZPR_2944.
Step 2: dADP <=> dATP. ATP + dADP <=> ADP + dATP (R01137, EC 2.7.4.6). Catalysed by nucleoside-diphosphate kinase: ZPR_1690.
Step 3: New starting compound: GDP <=> dGDP. dGDP + Thioredoxin disulfide + H2O <=> GDP + Thioredoxin (R02019, EC 1.17.4.1). Catalysed by ribonucleoside-diphosphate reductase alpha chain: ZPR_2826, ZPR_2943; ribonucleoside-diphosphate reductase beta chain: ZPR_2944.
Step 4: dGDP <=> dGTP. ATP + dGDP <=> ADP + dGTP (R01857, EC 2.7.4.6). Catalysed by nucleoside-diphosphate kinase: ZPR_1690.
Step 5: New starting compound: CDP <=> dCDP. dCDP + Thioredoxin disulfide + H2O <=> Thioredoxin + CDP (R02024, EC 1.17.4.1). Catalysed by ribonucleoside-diphosphate reductase alpha chain: ZPR_2826, ZPR_2943; ribonucleoside-diphosphate reductase beta chain: ZPR_2944.
Step 6: dCDP <=> dCTP. ATP + dCDP <=> ADP + dCTP (R02326, EC 2.7.4.6). Catalysed by nucleoside-diphosphate kinase: ZPR_1690.
Step 7: New starting compound: UDP <=> dUDP. dUDP + Thioredoxin disulfide + H2O <=> Thioredoxin + UDP (R02018, EC 1.17.4.1). Catalysed by ribonucleoside-diphosphate reductase alpha chain: ZPR_2826, ZPR_2943; ribonucleoside-diphosphate reductase beta chain: ZPR_2944.
Step 8: dUDP <=> dUTP. ATP + dUDP <=> ADP + dUTP (R02331, EC 2.7.4.6). Catalysed by nucleoside-diphosphate kinase: ZPR_1690.

## Reaction sequence 12
Step 1: Chorismate <=> Anthranilate. Chorismate + Ammonia <=> Anthranilate + Pyruvate + H2O (R00985, EC 4.1.3.27). Catalysed by anthranilate synthase component I: ZPR_0835; anthranilate synthase component II: ZPR_0834. Alternatively: Chorismate + L-Glutamine <=> Anthranilate + Pyruvate + L-Glutamate (R00986, EC 4.1.3.27). Catalysed by anthranilate synthase component I: ZPR_0835; anthranilate synthase component II: ZPR_0834.
Step 2: Anthranilate <=> N-(5-Phospho-D-ribosyl)anthranilate. N-(5-Phospho-D-ribosyl)anthranilate + Diphosphate <=> Anthranilate + 5-Phospho-alpha-D-ribose 1-diphosphate (R01073, EC 2.4.2.18). Catalysed by anthranilate phosphoribosyltransferase: ZPR_0833.
Step 3: N-(5-Phospho-D-ribosyl)anthranilate <=> 1-(2-Carboxyphenylamino)-1-deoxy-D-ribulose 5-phosphate (R03509, EC 5.3.1.24). Catalysed by phosphoribosylanthranilate isomerase: ZPR_0831.
Step 4: 1-(2-Carboxyphenylamino)-1-deoxy-D-ribulose 5-phosphate <=> Indoleglycerol phosphate. 1-(2-Carboxyphenylamino)-1-deoxy-D-ribulose 5-phosphate <=> Indoleglycerol phosphate + CO2 + H2O (R03508, EC 4.1.1.48). Catalysed by indole-3-glycerol phosphate synthase: ZPR_0832.
Step 5: Indoleglycerol phosphate <=> L-Tryptophan. L-Serine + Indoleglycerol phosphate <=> L-Tryptophan + D-Glyceraldehyde 3-phosphate + H2O (R02722, EC 4.2.1.20). Catalysed by tryptophan synthase alpha chain: ZPR_0829; tryptophan synthase beta chain: ZPR_0830.

## Reaction sequence 13
Step 1: L-Aspartate <=> 4-Phospho-L-aspartate. Reaction R00480 (ZPR_0465, ZPR_2577, ZPR_2267, ZPR_3623), as in step 1 of reaction sequence 10.
Step 2: 4-Phospho-L-aspartate <=> L-Aspartate 4-semialdehyde. Reaction R02291 (ZPR_4613), as in step 2 of reaction sequence 10.
Step 3: L-Aspartate 4-semialdehyde <=> L-Homoserine. L-Homoserine + NAD+ <=> L-Aspartate 4-semialdehyde + NADH + H+ (R01773, EC 1.1.1.3). Catalysed by bifunctional aspartokinase / homoserine dehydrogenase 1: ZPR_2267, ZPR_3623. Alternatively: L-Homoserine + NADP+ <=> L-Aspartate 4-semialdehyde + NADPH + H+ (R01775, EC 1.1.1.3). Catalysed by bifunctional aspartokinase / homoserine dehydrogenase 1: ZPR_2267, ZPR_3623.
Step 4: L-Homoserine <=> O-Phospho-L-homoserine. ATP + L-Homoserine <=> ADP + O-Phospho-L-homoserine (R01771, EC 2.7.1.39). Catalysed by homoserine kinase: ZPR_2268.
Step 5: O-Phospho-L-homoserine <=> L-Threonine. O-Phospho-L-homoserine + H2O <=> L-Threonine + Orthophosphate (R01466, EC 4.2.3.1). Catalysed by threonine synthase: ZPR_2269.

## Reaction sequence 14 (genes listed for only part of it)
Step 1: Geranylgeranyl diphosphate <=> Prephytoene diphosphate. 2 Geranylgeranyl diphosphate <=> Diphosphate + Prephytoene diphosphate (R02065, EC 2.5.1.32). Catalysed by 15-cis-phytoene synthase: ZPR_0875.
Step 2: Prephytoene diphosphate <=> 15-cis-Phytoene. Prephytoene diphosphate <=> Diphosphate + 15-cis-Phytoene (R04218, EC 2.5.1.32). Catalysed by 15-cis-phytoene synthase: ZPR_0875.
Step 3: 15-cis-Phytoene <=> 15,9'-dicis-Phytofluene. Reaction R09653. No gene is listed for this step.
Step 4: 15,9'-dicis-Phytofluene <=> 9,15,9'-tricis-zeta-Carotene. Reaction R09654. No gene is listed for this step.
Step 5: 9,15,9'-tricis-zeta-Carotene <=> 9,9'-dicis-zeta-Carotene. Reaction R09655. No gene is listed for this step.
Step 6: 9,9'-dicis-zeta-Carotene <=> 7,9,9'-tricis-Neurosporene. Reaction R09656. No gene is listed for this step.
Step 7: 7,9,9'-tricis-Neurosporene <=> 7,9,7',9'-tetracis-Lycopene. Reaction R09658. No gene is listed for this step.
Step 8: 7,9,7',9'-tetracis-Lycopene <=> Lycopene. Reaction R07512. No gene is listed for this step.
Step 9: From the product of step 2: 15-cis-Phytoene <=> all-trans-Phytofluene. 15-cis-Phytoene + Acceptor <=> all-trans-Phytofluene + Reduced acceptor (R09692, EC 1.3.99.28, 1.3.99.29, 1.3.99.31). Catalysed by phytoene desaturase: ZPR_0876.
Step 10: all-trans-Phytofluene <=> all-trans-zeta-Carotene. all-trans-Phytofluene + Acceptor <=> all-trans-zeta-Carotene + Reduced acceptor (R04787, EC 1.3.99.28, 1.3.99.29, 1.3.99.31). Catalysed by phytoene desaturase: ZPR_0876.
Step 11: all-trans-zeta-Carotene <=> all-trans-Neurosporene. all-trans-zeta-Carotene + Reduced acceptor + Oxygen <=> all-trans-Neurosporene + 2 H2O + Acceptor (R04798, EC 1.3.99.26, 1.3.99.28, 1.3.99.31). Catalysed by phytoene desaturase: ZPR_0876.
Step 12: all-trans-Neurosporene <=> Lycopene. all-trans-Neurosporene + Reduced acceptor + Oxygen <=> Lycopene + Acceptor + 2 H2O (R04800, EC 1.3.99.26, 1.3.99.31). Catalysed by phytoene desaturase: ZPR_0876.

## Reaction sequence 15
Step 1: IMP <=> Xanthosine 5'-phosphate. IMP + NAD+ + H2O <=> Xanthosine 5'-phosphate + NADH + H+ (R01130, EC 1.1.1.205). Catalysed by IMP dehydrogenase: ZPR_0865.
Step 2: Xanthosine 5'-phosphate <=> GMP. ATP + Xanthosine 5'-phosphate + Ammonia <=> AMP + Diphosphate + GMP (R01230, EC 6.3.5.2). Catalysed by GMP synthase (glutamine-hydrolysing): ZPR_2913. Alternatively: ATP + Xanthosine 5'-phosphate + L-Glutamine + H2O <=> AMP + Diphosphate + GMP + L-Glutamate (R01231, EC 6.3.5.2). Catalysed by GMP synthase (glutamine-hydrolysing): ZPR_2913.
Step 3: GMP <=> GDP. ATP + GMP <=> ADP + GDP (R00332, EC 2.7.4.8). Catalysed by guanylate kinase: ZPR_0334.
Step 4: GDP <=> GTP. ATP + GDP <=> ADP + GTP (R00330, EC 2.7.4.6). Catalysed by nucleoside-diphosphate kinase: ZPR_1690.

## Reaction sequence 16
Step 1: UMP <=> UDP. ATP + UMP <=> ADP + UDP (R00158, EC 2.7.4.22). Catalysed by uridylate kinase: ZPR_4532.
Step 2: UDP <=> UTP. ATP + UDP <=> ADP + UTP (R00156, EC 2.7.4.6). Catalysed by nucleoside-diphosphate kinase: ZPR_1690.
Step 3: UTP <=> CTP. ATP + UTP + Ammonia <=> ADP + Orthophosphate + CTP (R00571, EC 6.3.4.2). Catalysed by CTP synthase: ZPR_2908. Alternatively: ATP + UTP + L-Glutamine + H2O <=> ADP + Orthophosphate + CTP + L-Glutamate (R00573, EC 6.3.4.2). Catalysed by CTP synthase: ZPR_2908.
Step 4: CTP <=> CDP. ATP + CDP <=> ADP + CTP (R00570, EC 2.7.4.6). Catalysed by nucleoside-diphosphate kinase: ZPR_1690.

## Reaction sequence 17
Step 1: L-Valine <=> 3-Methyl-2-oxobutanoic acid. Reaction R01214 (ZPR_1637, ZPR_2522, ZPR_3127), as in step 5 of reaction sequence 5.
Step 2: 3-Methyl-2-oxobutanoic acid <=> 2-Dehydropantoate. 5,10-Methylenetetrahydrofolate + 3-Methyl-2-oxobutanoic acid + H2O <=> Tetrahydrofolate + 2-Dehydropantoate (R01226, EC 2.1.2.11). Catalysed by 3-methyl-2-oxobutanoate hydroxymethyltransferase: ZPR_1701.
Step 3: 2-Dehydropantoate <=> (R)-Pantoate. (R)-Pantoate + NADP+ <=> 2-Dehydropantoate + NADPH + H+ (R02472, EC 1.1.1.169). Catalysed by 2-dehydropantoate 2-reductase: ZPR_4438.
Step 4: New starting compound: L-Aspartate <=> beta-Alanine. L-Aspartate <=> beta-Alanine + CO2 (R00489, EC 4.1.1.11). Catalysed by aspartate 1-decarboxylase: ZPR_4520.
Step 5: (R)-Pantoate + beta-Alanine <=> Pantothenate. ATP + (R)-Pantoate + beta-Alanine <=> AMP + Diphosphate + Pantothenate (R02473, EC 6.3.2.1). Catalysed by pantoate--beta-alanine ligase: ZPR_4519.

## Reaction sequence 18
Step 1: Pantothenate <=> D-4'-Phosphopantothenate. ATP + Pantothenate <=> ADP + D-4'-Phosphopantothenate (R03018, EC 2.7.1.33). Catalysed by type III pantothenate kinase: ZPR_0638.
Step 2: D-4'-Phosphopantothenate <=> (R)-4'-Phosphopantothenoyl-L-cysteine. CTP + D-4'-Phosphopantothenate + L-Cysteine <=> CMP + Diphosphate + (R)-4'-Phosphopantothenoyl-L-cysteine (R04231, EC 6.3.2.5). Catalysed by phosphopantothenoylcysteine decarboxylase / phosphopantothenate---cysteine ligase: ZPR_3245.
Step 3: (R)-4'-Phosphopantothenoyl-L-cysteine <=> Pantetheine 4'-phosphate. (R)-4'-Phosphopantothenoyl-L-cysteine <=> Pantetheine 4'-phosphate + CO2 (R03269, EC 4.1.1.36). Catalysed by phosphopantothenoylcysteine decarboxylase / phosphopantothenate---cysteine ligase: ZPR_3245.
Step 4: Pantetheine 4'-phosphate <=> Dephospho-CoA. ATP + Pantetheine 4'-phosphate <=> Diphosphate + Dephospho-CoA (R03035, EC 2.7.7.3). Catalysed by pantetheine-phosphate adenylyltransferase: ZPR_0818.
Step 5: Dephospho-CoA <=> CoA. ATP + Dephospho-CoA <=> ADP + CoA (R00130, EC 2.7.1.24). Catalysed by dephospho-CoA kinase: ZPR_3239.

## Reaction sequence 19
Step 1: Pimeloyl-[acyl-carrier protein] <=> 8-Amino-7-oxononanoate. Pimeloyl-[acyl-carrier protein] + L-Alanine <=> 8-Amino-7-oxononanoate + Acyl-carrier protein + CO2 (R10124, EC 2.3.1.47). Catalysed by 8-amino-7-oxononanoate synthase: ZPR_4503.
Step 2: New starting compound: Pimeloyl-CoA <=> 8-Amino-7-oxononanoate. Pimeloyl-CoA + L-Alanine <=> 8-Amino-7-oxononanoate + CoA + CO2 (R03210, EC 2.3.1.47). Catalysed by 8-amino-7-oxononanoate synthase: ZPR_4503.
Step 3: 8-Amino-7-oxononanoate <=> 7,8-Diaminononanoate. S-Adenosyl-L-methionine + 8-Amino-7-oxononanoate <=> S-Adenosyl-4-methylthio-2-oxobutanoate + 7,8-Diaminononanoate (R03231, EC 2.6.1.62). Catalysed by adenosylmethionine---8-amino-7-oxononanoate aminotransferase: ZPR_4501.
Step 4: 7,8-Diaminononanoate <=> Dethiobiotin. ATP + 7,8-Diaminononanoate + CO2 <=> ADP + Orthophosphate + Dethiobiotin (R03182, EC 6.3.3.3). Catalysed by dethiobiotin synthetase: ZPR_4502.
Step 5: Dethiobiotin <=> Biotin. Dethiobiotin + Sulfur donor + 2 S-Adenosyl-L-methionine + 2 e- + 2 H+ <=> Biotin + 2 L-Methionine + 2 5'-Deoxyadenosine (R01078, EC 2.8.1.6). Catalysed by biotin synthase: ZPR_4499.

## Reaction sequence 20
Step 1: D-Galacturonate <=> D-Tagaturonate (R01983, EC 5.3.1.12). Catalysed by glucuronate isomerase: ZPR_2960, ZPR_3035.
Step 2: D-Tagaturonate <=> D-Altronate. D-Altronate + NAD+ <=> D-Tagaturonate + NADH + H+ (R02555, EC 1.1.1.58). Catalysed by tagaturonate reductase: ZPR_2953.
Step 3: D-Altronate <=> 2-Dehydro-3-deoxy-D-gluconate. D-Altronate <=> 2-Dehydro-3-deoxy-D-gluconate + H2O (R01540, EC 4.2.1.7). Catalysed by altronate hydrolase: ZPR_2952.
Step 4: 2-Dehydro-3-deoxy-D-gluconate <=> 2-Dehydro-3-deoxy-6-phospho-D-gluconate. ATP + 2-Dehydro-3-deoxy-D-gluconate <=> ADP + 2-Dehydro-3-deoxy-6-phospho-D-gluconate (R01541, EC 2.7.1.45). Catalysed by 2-dehydro-3-deoxygluconokinase: ZPR_2959.
Step 5: 2-Dehydro-3-deoxy-6-phospho-D-gluconate <=> Pyruvate + D-Glyceraldehyde 3-phosphate. 2-Dehydro-3-deoxy-6-phospho-D-gluconate <=> D-Glyceraldehyde 3-phosphate + Pyruvate (R05605, EC 4.1.2.14). Catalysed by 2-dehydro-3-deoxyphosphogluconate aldolase / (4S)-4-hydroxy-2-oxoglutarate aldolase: ZPR_2957.

## Reaction sequence 21
Step 1: IMP <=> N6-(1,2-Dicarboxyethyl)-AMP. GTP + IMP + L-Aspartate <=> GDP + Orthophosphate + N6-(1,2-Dicarboxyethyl)-AMP (R01135, EC 6.3.4.4). Catalysed by adenylosuccinate synthase: ZPR_1674, ZPR_2223.
Step 2: N6-(1,2-Dicarboxyethyl)-AMP <=> AMP. N6-(1,2-Dicarboxyethyl)-AMP <=> Fumarate + AMP (R01083, EC 4.3.2.2). Catalysed by adenylosuccinate lyase: ZPR_2104.
Step 3: AMP <=> ADP. ATP + AMP <=> 2 ADP (R00127, EC 2.7.4.3). Catalysed by adenylate kinase: ZPR_3901.
Step 4: ADP <=> ATP. ATP + NDP <=> ADP + Nucleoside triphosphate (R00331, EC 2.7.4.6). Catalysed by nucleoside-diphosphate kinase: ZPR_1690.

## Reaction sequence 22
Step 1: D-Ribulose 5-phosphate <=> D-Arabinose 5-phosphate. D-Arabinose 5-phosphate <=> D-Ribulose 5-phosphate (R01530, EC 5.3.1.13). Catalysed by arabinose-5-phosphate isomerase: ZPR_1134.
Step 2: D-Arabinose 5-phosphate <=> 3-Deoxy-D-manno-octulosonate 8-phosphate. 3-Deoxy-D-manno-octulosonate 8-phosphate + Orthophosphate <=> Phosphoenolpyruvate + D-Arabinose 5-phosphate + H2O (R03254, EC 2.5.1.55). Catalysed by 2-dehydro-3-deoxyphosphooctonate aldolase (KDO 8-P synthase): ZPR_3528.
Step 3: 3-Deoxy-D-manno-octulosonate 8-phosphate <=> 3-Deoxy-D-manno-octulosonate. 3-Deoxy-D-manno-octulosonate 8-phosphate + H2O <=> 3-Deoxy-D-manno-octulosonate + Orthophosphate (R03350, EC 3.1.3.45). Catalysed by 3-deoxy-D-manno-octulosonate 8-phosphate phosphatase (KDO 8-P phosphatase): ZPR_2325.
Step 4: 3-Deoxy-D-manno-octulosonate <=> CMP-3-deoxy-D-manno-octulosonate. CTP + 3-Deoxy-D-manno-octulosonate <=> Diphosphate + CMP-3-deoxy-D-manno-octulosonate (R03351, EC 2.7.7.38). Catalysed by 3-deoxy-manno-octulosonate cytidylyltransferase (CMP-KDO synthetase): ZPR_2312.

## Reaction sequence 23
Step 1: D-Ribulose 5-phosphate + Formaldehyde <=> D-arabino-Hex-3-ulose 6-phosphate (R05338, EC 4.1.2.43). Catalysed by 3-hexulose-6-phosphate synthase: ZPR_1061.
Step 2: D-arabino-Hex-3-ulose 6-phosphate <=> D-Fructose 6-phosphate (R05339, EC 5.3.1.27). Catalysed by 6-phospho-3-hexuloisomerase: ZPR_1062.
Step 3: D-Fructose 6-phosphate <=> D-Fructose 1,6-bisphosphate. Reaction R00756 (ZPR_2751, ZPR_2814, ZPR_3404), as in step 3 of reaction sequence 7.
Step 4: D-Fructose 1,6-bisphosphate <=> D-Glyceraldehyde 3-phosphate. Reaction R01068 (ZPR_0932, ZPR_3401), as in step 4 of reaction sequence 7.

## Reaction sequence 24 (genes listed for only part of it)
Step 1: L-Histidine <=> Urocanate. L-Histidine <=> Urocanate + Ammonia (R01168, EC 4.3.1.3). Catalysed by histidine ammonia-lyase: ZPR_2590, ZPR_2776.
Step 2: Urocanate <=> 4-Imidazolone-5-propanoate. 4-Imidazolone-5-propanoate <=> Urocanate + H2O (R02914, EC 4.2.1.49). Catalysed by urocanate hydratase: ZPR_0793.
Step 3: 4-Imidazolone-5-propanoate <=> N-Formimino-L-glutamate. 4-Imidazolone-5-propanoate + H2O <=> N-Formimino-L-glutamate (R02288, EC 3.5.2.7). Catalysed by imidazolonepropionase: ZPR_1654.
Step 4: N-Formimino-L-glutamate <=> N-Formyl-L-glutamate. Reaction R02286. No gene is listed for this step.
Step 5: N-Formyl-L-glutamate <=> L-Glutamate. Reaction R00525. No gene is listed for this step.
  Alternative to steps 4-5: N-Formimino-L-glutamate <=> L-Glutamate. N-Formimino-L-glutamate + H2O <=> L-Glutamate + Formamide (R02285, EC 3.5.3.8). Catalysed by formiminoglutamase: ZPR_1653.

## Reaction sequence 25
Step 1: Sulfate <=> Adenylyl sulfate. ATP + Sulfate <=> Diphosphate + Adenylyl sulfate (R00529, EC 2.7.7.4). Catalysed by sulfate adenylyltransferase subunit 1: ZPR_0541; sulfate adenylyltransferase subunit 2: ZPR_0540.
Step 2: Adenylyl sulfate <=> 3'-Phosphoadenylyl sulfate. ATP + Adenylyl sulfate <=> ADP + 3'-Phosphoadenylyl sulfate (R00509, EC 2.7.1.25). Catalysed by adenylylsulfate kinase: ZPR_0539.
Step 3: 3'-Phosphoadenylyl sulfate <=> Sulfite. Thioredoxin + 3'-Phosphoadenylyl sulfate <=> Thioredoxin disulfide + Sulfite + Adenosine 3',5'-bisphosphate (R02021, EC 1.8.4.8). Catalysed by phosphoadenosine phosphosulfate reductase: ZPR_3632.
Step 4: Sulfite <=> Hydrogen sulfide. Hydrogen sulfide + 6 Oxidized ferredoxin + 3 H2O <=> Sulfite + 6 Reduced ferredoxin + 6 H+ (R00859, EC 1.8.7.1). Catalysed by sulfite reductase (ferredoxin): ZPR_3631.

## Reaction sequence 26
Step 1: Glycine + Lipoylprotein <=> [Protein]-S8-aminomethyldihydrolipoyllysine + CO2 (R03425, EC 1.4.4.2). Catalysed by glycine cleavage system P protein (glycine dehydrogenase): ZPR_3910.
Step 2: [Protein]-S8-aminomethyldihydrolipoyllysine + Tetrahydrofolate <=> Dihydrolipoylprotein + 5,10-Methylenetetrahydrofolate + Ammonia (R04125, EC 2.1.2.10). Catalysed by glycine cleavage system T protein (aminomethyltransferase): ZPR_2588.
Step 3: Dihydrolipoylprotein <=> Lipoylprotein. Dihydrolipoylprotein + NAD+ <=> Lipoylprotein + NADH + H+ (R03815, EC 1.8.1.4). Catalysed by dihydrolipoyl dehydrogenase: ZPR_0633, ZPR_1874, ZPR_2851, ZPR_4064.
Step 4: From the substrate of step 2: Glycine + Tetrahydrofolate <=> Ammonia + 5,10-Methylenetetrahydrofolate. Glycine + Tetrahydrofolate + NAD+ <=> 5,10-Methylenetetrahydrofolate + Ammonia + CO2 + NADH + H+ (R01221, EC 1.4.1.27). Catalysed by glycine cleavage system P protein (glycine dehydrogenase): ZPR_3910; dihydrolipoyl dehydrogenase: ZPR_0633, ZPR_1874, ZPR_2851, ZPR_4064; glycine cleavage system T protein (aminomethyltransferase): ZPR_2588; glycine cleavage system H protein: ZPR_0591.

## Reaction sequence 27
Step 1: D-Galactose <=> alpha-D-Galactose (R10619, EC 5.1.3.3). Catalysed by aldose 1-epimerase: ZPR_2149, ZPR_2836, ZPR_3027, ZPR_4336.
Step 2: alpha-D-Galactose <=> alpha-D-Galactose 1-phosphate. ATP + alpha-D-Galactose <=> ADP + alpha-D-Galactose 1-phosphate (R01092, EC 2.7.1.6). Catalysed by galactokinase: ZPR_2833.
Step 3: alpha-D-Galactose 1-phosphate + UDP-glucose <=> UDP-alpha-D-galactose + D-Glucose 1-phosphate. UDP-glucose + alpha-D-Galactose 1-phosphate <=> D-Glucose 1-phosphate + UDP-alpha-D-galactose (R00955, EC 2.7.7.12). Catalysed by UDPglucose--hexose-1-phosphate uridylyltransferase: ZPR_2834.
Step 4: UDP-alpha-D-galactose <=> UDP-glucose. UDP-glucose <=> UDP-alpha-D-galactose (R00291, EC 5.1.3.2). Catalysed by UDP-glucose 4-epimerase: ZPR_2610.

## Reaction sequence 28
Step 1: 3-Methyl-2-oxobutanoic acid + Acetyl-CoA <=> alpha-Isopropylmalate. alpha-Isopropylmalate + CoA <=> Acetyl-CoA + 3-Methyl-2-oxobutanoic acid + H2O (R01213, EC 2.3.3.13). Catalysed by 2-isopropylmalate synthase: ZPR_1694.
Step 2: alpha-Isopropylmalate => (2R,3S)-3-Isopropylmalate. alpha-Isopropylmalate <=> 2-Isopropylmaleate + H2O (R03968, EC 4.2.1.33). Catalysed by 3-isopropylmalate/(R)-2-methylmalate dehydratase large subunit: ZPR_1693; 3-isopropylmalate/(R)-2-methylmalate dehydratase small subunit: ZPR_1692. Then: (2R,3S)-3-Isopropylmalate <=> 2-Isopropylmaleate + H2O (R04001, EC 4.2.1.33). Catalysed by 3-isopropylmalate/(R)-2-methylmalate dehydratase large subunit: ZPR_1693; 3-isopropylmalate/(R)-2-methylmalate dehydratase small subunit: ZPR_1692.
Step 3: (2R,3S)-3-Isopropylmalate <=> 4-Methyl-2-oxopentanoate. (2R,3S)-3-Isopropylmalate + NAD+ <=> (2S)-2-Isopropyl-3-oxosuccinate + NADH + H+ (R04426, EC 1.1.1.85). Catalysed by 3-isopropylmalate dehydrogenase: ZPR_1691. Then: 4-Methyl-2-oxopentanoate + CO2 <=> (2S)-2-Isopropyl-3-oxosuccinate (R01652). Non-enzymatic.

## Reaction sequence 29 (genes listed for only part of it)
Step 1: Acetyl-CoA <=> Malonyl-CoA. ATP + Acetyl-CoA + HCO3- <=> ADP + Orthophosphate + Malonyl-CoA (R00742, EC 6.4.1.2). Catalysed by acetyl-CoA carboxylase, biotin carboxylase subunit: ZPR_4620; acetyl-CoA carboxylase carboxyl transferase subunit alpha: ZPR_0896; acetyl-CoA carboxylase carboxyl transferase subunit beta: ZPR_0931; acetyl-CoA carboxylase biotin carboxyl carrier protein: ZPR_4621.
Step 2: Malonyl-CoA <=> Malonyl-[acyl-carrier protein]. Malonyl-CoA + Acyl-carrier protein <=> CoA + Malonyl-[acyl-carrier protein] (R01626, EC 2.3.1.39). Catalysed by [acyl-carrier-protein] S-malonyltransferase: ZPR_3677.
Step 3: From the substrate of step 1: Acetyl-CoA <=> Acetyl-[acyl-carrier protein]. Reaction R01624. No gene is listed for this step.
Step 4: Acetyl-[acyl-carrier protein] + Malonyl-[acyl-carrier protein] <=> Acetoacetyl-[acp]. Reaction R04355 (ZPR_2771, ZPR_0279, ZPR_2768, ZPR_4500), as in step 1 of reaction sequence 1.
  Alternative to steps 3-4: Acetyl-CoA + Malonyl-[acyl-carrier protein] <=> Acetoacetyl-[acp]. Acetyl-CoA + Malonyl-[acyl-carrier protein] <=> Acetoacetyl-[acp] + CoA + CO2 (R10707, EC 2.3.1.180). Catalysed by 3-oxoacyl-[acyl-carrier-protein] synthase III: ZPR_1195, ZPR_3911, ZPR_4622.

## Reaction sequence 30
Step 1: D-Glucose 1-phosphate <=> dTDP-glucose. dTTP + D-Glucose 1-phosphate <=> Diphosphate + dTDP-glucose (R02328, EC 2.7.7.24). Catalysed by glucose-1-phosphate thymidylyltransferase: ZPR_0070, ZPR_2100.
Step 2: dTDP-glucose <=> dTDP-4-oxo-6-deoxy-D-glucose. dTDP-glucose <=> dTDP-4-oxo-6-deoxy-D-glucose + H2O (R06513, EC 4.2.1.46). Catalysed by dTDP-glucose 4,6-dehydratase: ZPR_0043, ZPR_2099.
Step 3: dTDP-4-oxo-6-deoxy-D-glucose <=> dTDP-4-dehydro-beta-L-rhamnose (R06514, EC 5.1.3.13). Catalysed by dTDP-4-dehydrorhamnose 3,5-epimerase: ZPR_2101.
Step 4: dTDP-4-dehydro-beta-L-rhamnose <=> dTDP-L-rhamnose. dTDP-L-rhamnose + NADP+ <=> dTDP-4-dehydro-beta-L-rhamnose + NADPH + H+ (R02777, EC 1.1.1.133). Catalysed by dTDP-4-dehydrorhamnose reductase: ZPR_2102.

## Reaction sequence 31
Step 1: Octanoyl-[acp] <=> [Lipoyl-carrier protein E2]-N6-octanoyl-L-lysine. Octanoyl-[acp] + Lipoyl-carrier protein E2 <=> [Lipoyl-carrier protein E2]-N6-octanoyl-L-lysine + Acyl-carrier protein (R12427, EC 2.3.1.181). Catalysed by lipoyl(octanoyl) transferase: ZPR_0680.
Step 2: [Lipoyl-carrier protein E2]-N6-octanoyl-L-lysine <=> Enzyme N6-(dihydrolipoyl)lysine. [Lipoyl-carrier protein E2]-N6-octanoyl-L-lysine + [Fe-S] cluster scaffold protein carrying a [4Fe-4S]2+ cluster + 2 S-Adenosyl-L-methionine + 2 Reduced [2Fe-2S] ferredoxin + 8 H+ <=> Enzyme N6-(dihydrolipoyl)lysine + [Fe-S] cluster scaffold protein + 2 Hydrogen sulfide + 4 Fe2+ + 2 L-Methionine + 2 5'-Deoxyadenosine + 2 Oxidized [2Fe-2S] ferredoxin (R12423, EC 2.8.1.8). Catalysed by lipoyl synthase: ZPR_3748.
Step 3: From the substrate of step 1: Octanoyl-[acp] <=> [Glycine cleavage system H]-N6-octanoyl-L-lysine. Octanoyl-[acp] + Glycine cleavage system H <=> [Glycine cleavage system H]-N6-octanoyl-L-lysine + Acyl-carrier protein (R12428, EC 2.3.1.181). Catalysed by lipoyl(octanoyl) transferase: ZPR_0680.
Step 4: [Glycine cleavage system H]-N6-octanoyl-L-lysine <=> Dihydrolipoylprotein. [Glycine cleavage system H]-N6-octanoyl-L-lysine + [Fe-S] cluster scaffold protein carrying a [4Fe-4S]2+ cluster + 2 S-Adenosyl-L-methionine + 2 Reduced [2Fe-2S] ferredoxin + 8 H+ <=> Dihydrolipoylprotein + [Fe-S] cluster scaffold protein + 2 Hydrogen sulfide + 4 Fe2+ + 2 L-Methionine + 2 5'-Deoxyadenosine + 2 Oxidized [2Fe-2S] ferredoxin (R12424, EC 2.8.1.8). Catalysed by lipoyl synthase: ZPR_3748.

## Reaction sequence 32
Step 1: L-Ornithine <=> L-Glutamate 5-semialdehyde. L-Ornithine + 2-Oxoglutarate <=> L-Glutamate 5-semialdehyde + L-Glutamate (R00667, EC 2.6.1.13). Catalysed by ornithine--oxo-acid transaminase: ZPR_1856.
Step 2: L-Glutamate 5-semialdehyde <=> (S)-1-Pyrroline-5-carboxylate. L-Glutamate 5-semialdehyde <=> (S)-1-Pyrroline-5-carboxylate + H2O (R03314). Non-enzymatic.
Step 3: (S)-1-Pyrroline-5-carboxylate <=> L-Proline. L-Proline + NAD+ <=> (S)-1-Pyrroline-5-carboxylate + NADH + H+ (R01248, EC 1.5.1.2). Catalysed by pyrroline-5-carboxylate reductase: ZPR_2279, ZPR_2795. Alternatively: L-Proline + NADP+ <=> (S)-1-Pyrroline-5-carboxylate + NADPH + H+ (R01251, EC 1.5.1.2). Catalysed by pyrroline-5-carboxylate reductase: ZPR_2279, ZPR_2795.
Step 4: L-Proline <=> (S)-1-Pyrroline-5-carboxylate. L-Proline + Quinone <=> (S)-1-Pyrroline-5-carboxylate + Hydroquinone (R01253, EC 1.5.5.2). Catalysed by proline dehydrogenase: ZPR_1743, ZPR_2712.

## Reaction sequence 33
Step 1: GMP <=> Guanosine. GMP + H2O <=> Guanosine + Orthophosphate (R01227, EC 3.1.3.5). Catalysed by 5'-nucleotidase: ZPR_2748, ZPR_3252; 5'/3'-nucleotidase: ZPR_0655.
Step 2: Guanosine <=> Guanine. Guanosine + Orthophosphate <=> Guanine + alpha-D-Ribose 1-phosphate (R02147, EC 2.4.2.1). Catalysed by purine-nucleoside phosphorylase: ZPR_4191.
Step 3: Guanine <=> Xanthine. Guanine + H2O <=> Xanthine + Ammonia (R01676, EC 3.5.4.3). Catalysed by guanine deaminase: ZPR_1903.
Step 4: Xanthine <=> Urate. Xanthine + NAD+ + H2O <=> Urate + NADH + H+ (R02103, EC 1.17.1.4). Catalysed by xanthine dehydrogenase YagR molybdenum-binding subunit: ZPR_2987; xanthine dehydrogenase YagS FAD-binding subunit: ZPR_2988; xanthine dehydrogenase YagT iron-sulfur-binding subunit: ZPR_2989.

## Reaction sequence 34
Step 1: 5-(2-Hydroxyethyl)-4-methylthiazole <=> 4-Methyl-5-(2-phosphooxyethyl)thiazole. ATP + 5-(2-Hydroxyethyl)-4-methylthiazole <=> ADP + 4-Methyl-5-(2-phosphooxyethyl)thiazole (R04448, EC 2.7.1.50). Catalysed by hydroxyethylthiazole kinase: ZPR_1976.
Step 2: New starting compound: 4-Amino-5-hydroxymethyl-2-methylpyrimidine <=> 4-Amino-2-methyl-5-(phosphooxymethyl)pyrimidine. ATP + 4-Amino-5-hydroxymethyl-2-methylpyrimidine <=> ADP + 4-Amino-2-methyl-5-(phosphooxymethyl)pyrimidine (R03471, EC 2.7.1.49). Catalysed by hydroxymethylpyrimidine/phosphomethylpyrimidine kinase: ZPR_1974.
Step 3: 4-Amino-2-methyl-5-(phosphooxymethyl)pyrimidine <=> 4-Amino-5-hydroxymethyl-2-methylpyrimidine diphosphate. ATP + 4-Amino-2-methyl-5-(phosphooxymethyl)pyrimidine <=> ADP + 4-Amino-5-hydroxymethyl-2-methylpyrimidine diphosphate (R04509, EC 2.7.4.7). Catalysed by hydroxymethylpyrimidine/phosphomethylpyrimidine kinase: ZPR_1974.

The pathway described above: Metabolic pathways - Zunongwangia profunda
KEGG pathway zpr01100
